KBase model GCF_000025305.1: Fatty Acid Degradation
Organism: Acidaminococcus fermentans DSM 20731
5 reactions and 4 genes.
The model file names no subsystems; reactions are grouped by the subsystem or pathway that their identifiers have in BiGG, VMH, KEGG or MetaCyc, so a group may be only a fragment of its pathway.

- 2 Acetyl-CoA <=> CoA + Acetoacetyl-CoA in the cytosol. Acetyl-CoA:acetyl-CoA C-acetyltransferase (EC 2.3.1.9), encoded by (ACFER_RS07525 and ACFER_RS01975) or (ACFER_RS07525 and ACFER_RS01975).
- (S)-3-Hydroxybutyryl-CoA <=> H2O + Crotonyl-CoA in the cytosol. (S)-3-Hydroxybutanoyl-CoA hydro-lyase (EC 4.2.1.-, 4.2.1.17, 4.2.1.55), encoded by ACFER_RS02900 and ACFER_RS07510.
- 6 NADH + 7 Acetyl-CoA + 5 H2O2 + 7 H+ => 6 H2O + 6 NAD + 5 O2 + 6 CoA + Tetradecenoyl-CoA in the cytosol. Fatty acid oxidation (double bond on odd num. carbon), peroxisomal, no gene assigned.
- 7 NADH + NADP + 8 Acetyl-CoA + 7 H2O2 + 7 H+ => 7 H2O + 7 NAD + NADPH + 7 O2 + 7 CoA + Hexadecenoyl-CoA in the cytosol. Fatty acid oxidation (double bond on even num. carbon), peroxisomal, no gene assigned.
- 8 NADH + NADP + 9 Acetyl-CoA + 8 H2O2 + 8 H+ => 8 H2O + 8 NAD + NADPH + 8 O2 + 8 CoA + Octadecenoyl-CoA in the cytosol. Fatty acid oxidation (double bond on even num. carbon), peroxisomal, no gene assigned.